Organism: Bos taurus
Category: Metabolic

## Reactions
1. NADH + Dihydroxyacetone phosphate + Hydrogen Ion => NAD + Glycerol 3-phosphate; enzyme: Glycerol-3-phosphate dehydrogenase [NAD(+)], cytoplasmic (GPD1)
2. Eicosanoyl-CoA + Glycerol 3-phosphate => Coenzyme A + LPA(20:0/0:0); enzyme: Dihydroxyacetone phosphate acyltransferase (GNPAT)
3. Transport: LPA(20:0/0:0) [Mitochondrial Outer Membrane] => LPA(20:0/0:0) [Endoplasmic Reticulum Membrane]
4. LPA(20:0/0:0) + Arachidonyl-CoA => Coenzyme A + PA(20:0/20:4(5Z,8Z,11Z,14Z)); enzyme: 1-acyl-sn-glycerol-3-phosphate acyltransferase alpha (AGPAT1)
5. Water + PA(20:0/20:4(5Z,8Z,11Z,14Z)) => DG(20:0/20:4(5Z,8Z,11Z,14Z)/0:0) + Phosphate; enzyme: Lipin 1 (LPIN1)
6. DG(20:0/20:4(5Z,8Z,11Z,14Z)/0:0) + Eicosatetraenoyl-CoA => Coenzyme A + TG(20:0/20:4(5Z,8Z,11Z,14Z)/20:4(8Z,11Z,14Z,17Z)); enzyme: Diacylglycerol O-acyltransferase 1 (DGAT1)

## Linked pathways
Glycolysis via Dihydroxyacetone phosphate

## Proteins
Glycerol-3-phosphate dehydrogenase [NAD(+)], cytoplasmic (GPD1, Q5EA88); Dihydroxyacetone phosphate acyltransferase (GNPAT, A4IF87); Lipin 1 (LPIN1, E1BPE8); Diacylglycerol O-acyltransferase 1 (DGAT1, Q8MK44); 1-acyl-sn-glycerol-3-phosphate acyltransferase alpha (AGPAT1, Q95JH2)

## Metabolites
Arachidonyl-CoA; Coenzyme A; DG(20:0/20:4(5Z,8Z,11Z,14Z)/0:0); Dihydroxyacetone phosphate; Eicosanoyl-CoA; Eicosatetraenoyl-CoA; Glycerol 3-phosphate; Hydrogen Ion; LPA(20:0/0:0); NAD; NADH; PA(20:0/20:4(5Z,8Z,11Z,14Z)); Phosphate; TG(20:0/20:4(5Z,8Z,11Z,14Z)/20:4(8Z,11Z,14Z,17Z)); Water

## Description
A triglyceride (TG, triacylglycerol, TAG, or triacylglyceride) is an ester derived from glycerol and three fatty acids. Triglycerides are the main constituents of body fat in humans and other animals, as well as vegetable fat. They are also present in the blood to enable the bidirectional transference of adipose fat and blood glucose from the liver, and are a major component of human skin oils (Wikipedia). De novo biosynthesis of triglycerides is also known as the phosphatidic acid pathway, and it is mainly associated with the liver and adipose tissue. All membrane-localized enzymes are coloured dark green in the image. First, dihydroxyacetone phosphate (or glycerone phosphate) from glycolysis is used by the cytosolic enzyme glycerol-3-phosphate dehydrogenase [NAD(+)] to synthesize sn-glycerol 3-phosphate. Second, the mitochondrial outer membrane enzyme glycerol-3-phosphate acyltransferase esterifies an acyl-group to the sn-1 position of sn-glycerol 3-phosphate to form 1-acyl-sn-glycerol 3-phosphate (lysophosphatidic acid or LPA). The next three steps are localized to the endoplasmic reticulum membrane. The enzyme 1-acyl-sn-glycerol-3-phosphate acyltransferase converts LPA into phosphatidic acid (1,2-diacyl-sn-glycerol 3-phosphate) by esterifying an acyl-group to the sn-2 position of the glycerol backbone. Next, magnesium-dependent phosphatidate phosphatase catalyzes the conversion of phosphatidic acid into diacylglycerol. Last, the enzyme diacylglycerol O-acyltransferase synthesizes triacylglycerol from diacylglycerol and a fatty acyl-CoA.

Pathway: De Novo Triacylglycerol Biosynthesis TG(20:0/20:4(5Z,8Z,11Z,14Z)/20:4(8Z,11Z,14Z,17Z)) (SMP0076258, PW077274)